# Carbon fixation pathways in prokaryotes - Arthrobacter sp. QXT-31
KEGG pathway arq00720
Organism: Arthrobacter sp. QXT-31 (Prokaryotes > Bacteria > Actinomycetota > Arthrobacter)
Derived from the reference map by orthology, which does not show that the pathway is active here.
Class: Metabolism > Energy metabolism

Carbon fixation is an important pathway for autotrophs living in various environments. Plants and cyanobacteria fix CO2 as organic compounds using solar energy mainly by the reductive pentose phosphate cycle (also called Calvin cycle, Calvin-Benson cycle, or Calvin-Benson-Bassham cycle). There are, at least, five additional carbon fixation pathways known to exist in autotrophic bacteria and archaea, which differ in reducing compounds, energy source, and oxygen sensitivity of enzymes. (i) The reductive citric acid cycle (Arnon-Buchanan cycle) is found in microaerophiles and anaerobes, such as green sulfur bacteria. In one complete turn of this cycle, four molecules of CO2 are fixed by the enzymes that are sensitive to oxygen, resulting in the production of one molecule of oxaloacetate, which is itself an intermediate of the cycle. (ii) The reductive acetyl-CoA pathway (Wood-Ljungdahl pathway) is found in strictly anaerobic bacteria and archaea (Proteobacteria, Planctomycetes, Spirochaetes, and Euryarchaeota), some of which are methane-forming. A bifunctional enzyme, carbon monoxide dehydrogenase/acetyl-CoA synthase, catalyzes the reactions from CO2 to CO and from CO2 to a methyl group, and then to generate acetyl-CoA. (iii) The 3-hydroxypropionate bicycle is found in some green non-sulphur bacteria of the family Chloroflexaceae. In one complete turn of this bicycle, three molecules of bicarbonate are converted into one molecule of pyruvate. In addition, this bicycle provides the secondary benefit of useful intermediates for biosynthesis: acetyl-CoA, glyoxylate, and succinyl-CoA. (iv) The hydroxypropionate-hydroxybutyrate cycle is found in aerobic Crenarchaeota, Acidianus, Metallosphaera, and Sulfolobales. Some of the intermediates and the carboxylation reactions are the same as in the 3-hydroxypropionate bicycle. One complete turn of this cycle generates two molecules of acetyl-CoA, one of which is reutilized in the the cycle and the other is removed for cell material biosynthesis. (v) The dicarboxylate-hydroxybutyrate cycle was named after its intermediates: succinate (a kind of dicarboxylate) and hydroxybutyrate. This cycle has been found only in Ignicoccus hospitals, a strictly anaerobic hyperthermophilic archaea. Recent genome study suggests that this cycle may exist in Desulfurococcales (to which Ignicoccus belongs) and Thermoproteales (a taxon close to the origin of archaea). The first half of the cycle, from acetyl-CoA to succinate-CoA, corresponds to the reductive citric acid cycle and the latter half of the cycle, from succinate-CoA to two molecules of acetyl-CoA, corresponds to the hydroxypropionate-hydroxybutyrate cycle.

Phosphate acetyltransferase-acetate kinase pathway, acetyl-CoA => acetate (module M00579, complete in this genome):
Step 1: Acetyl-CoA <=> Acetyl phosphate. Acetyl-CoA + Orthophosphate <=> CoA + Acetyl phosphate (R00230, EC 2.3.1.8). Catalysed by phosphate acetyltransferase: BWQ92_14660.
Step 2: Acetyl phosphate <=> Acetate. ATP + Acetate <=> ADP + Acetyl phosphate (R00315, EC 2.7.2.1). Catalysed by acetate kinase: BWQ92_14665.

Reductive citrate cycle (Arnon-Buchanan cycle) (module M00173, partly present):
Step 1: Acetyl-CoA => Pyruvate. Reaction R01196 or R10866. No gene is listed for this step.
Step 2: Pyruvate => Phosphoenolpyruvate. Reaction R00199 or R00206. No gene is listed for this step.
Step 3: Phosphoenolpyruvate => Oxaloacetate. Orthophosphate + Oxaloacetate <=> H2O + Phosphoenolpyruvate + CO2 (R00345, EC 4.1.1.31). Catalysed by phosphoenolpyruvate carboxylase: BWQ92_07170.
- Alternative to steps 2-3: Pyruvate => Oxaloacetate. ATP + Pyruvate + HCO3- <=> ADP + Orthophosphate + Oxaloacetate (R00344, EC 6.4.1.1). Catalysed by pyruvate carboxylase: BWQ92_02275.
Step 4: Oxaloacetate => (S)-Malate. Reaction R00342. No gene is listed for this step.
Step 5: (S)-Malate <=> Fumarate. (S)-Malate <=> Fumarate + H2O (R01082, EC 4.2.1.2). Catalysed by fumarate hydratase, class II: aspA (BWQ92_03900).
Step 6: Fumarate <=> Succinate. Quinone + Succinate <=> Hydroquinone + Fumarate (R02164, EC 1.3.5.1). Catalysed by succinate dehydrogenase flavoprotein subunit: BWQ92_04125; succinate dehydrogenase iron-sulfur subunit: BWQ92_04130; succinate dehydrogenase cytochrome b subunit: BWQ92_04115; succinate dehydrogenase membrane anchor subunit: BWQ92_04120.
Step 7: Succinate => Succinyl-CoA. ATP + Succinate + CoA <=> ADP + Orthophosphate + Succinyl-CoA (R00405, EC 6.2.1.5). Catalysed by succinyl-CoA synthetase alpha subunit: BWQ92_05910; succinyl-CoA synthetase beta subunit: BWQ92_05915.
Step 8: Succinyl-CoA => 2-Oxoglutarate. Reaction R01197. No gene is listed for this step.
Step 9: 2-Oxoglutarate => Isocitrate. Isocitrate + NADP+ <=> 2-Oxoglutarate + CO2 + NADPH + H+ (R00267, EC 1.1.1.42). Catalysed by isocitrate dehydrogenase: BWQ92_06565, BWQ92_04310.
Step 10: Isocitrate => cis-Aconitate. Isocitrate <=> cis-Aconitate + H2O (R01900, EC 4.2.1.3). Catalysed by aconitate hydratase A / 2-methylisocitrate dehydratase: acnA (BWQ92_01740), BWQ92_06570.
Step 11: cis-Aconitate => Citrate. Citrate <=> cis-Aconitate + H2O (R01325, EC 4.2.1.3). Catalysed by aconitate hydratase A / 2-methylisocitrate dehydratase: acnA, BWQ92_06570.
Step 12: Citrate => (3S)-Citryl-CoA. Reaction R01322. No gene is listed for this step.
Step 13: (3S)-Citryl-CoA => Oxaloacetate + Acetyl-CoA. Reaction R00354. No gene is listed for this step.

Further reactions:
- Acetoacetyl-CoA => Acetyl-CoA. 2 Acetyl-CoA <=> CoA + Acetoacetyl-CoA (R00238, EC 2.3.1.9). Catalysed by acetyl-CoA C-acetyltransferase: BWQ92_21230, BWQ92_21735, BWQ92_16465, BWQ92_04000.
- Formate + Tetrahydrofolate => 10-Formyltetrahydrofolate. Tetrahydrofolate + Formate + ATP <=> ADP + Orthophosphate + 10-Formyltetrahydrofolate (R00943, EC 6.3.4.3). Catalysed by formate--tetrahydrofolate ligase: BWQ92_16870.
- 10-Formyltetrahydrofolate => 5,10-Methenyltetrahydrofolate. 5,10-Methenyltetrahydrofolate + H2O <=> 10-Formyltetrahydrofolate + H+ (R01655, EC 3.5.4.9). Catalysed by methylenetetrahydrofolate dehydrogenase (NADP+) / methenyltetrahydrofolate cyclohydrolase: BWQ92_12620, BWQ92_04195; methenyltetrahydrofolate cyclohydrolase: BWQ92_12625.
- 5,10-Methenyltetrahydrofolate => 5,10-Methylenetetrahydrofolate. 5,10-Methylenetetrahydrofolate + NADP+ <=> 5,10-Methenyltetrahydrofolate + NADPH (R01220, EC 1.5.1.5). Catalysed by methylenetetrahydrofolate dehydrogenase (NADP+) / methenyltetrahydrofolate cyclohydrolase: BWQ92_12620, BWQ92_04195.
- 5,10-Methylenetetrahydrofolate => 5-Methyltetrahydrofolate. 5-Methyltetrahydrofolate + NAD+ <=> 5,10-Methylenetetrahydrofolate + NADH + H+ (R07168, EC 1.5.1.54). Catalysed by methylenetetrahydrofolate reductase (NADH): BWQ92_09245, BWQ92_20015.
- Acetate => Acetyl-CoA. ATP + Acetate + CoA <=> AMP + Diphosphate + Acetyl-CoA (R00235, EC 6.2.1.1). Catalysed by acetyl-CoA synthetase: BWQ92_07605, BWQ92_07755, BWQ92_14115.

Modules complete in this genome:
- Phosphate acetyltransferase-acetate kinase pathway, acetyl-CoA => acetate (M00579)
